acMicro-1 (celawson87/reverseEcology): genome-scale metabolic model of an organism or community that the file does not name
File acMicro-1.xml in the GitHub repository celawson87/reverseEcology.

The model has 418 reactions, 567 metabolites and 172 genes. Metabolites by compartment: cytosol 557, extracellular 10.
The model file names no subsystems; reactions are grouped by the subsystem or pathway that their identifiers have in BiGG, VMH, KEGG or MetaCyc, so a group may be only a fragment of its pathway.

Subsystems (reactions, genes):
- Reactions with no subsystem: 192, 41
- Fatty acid biosynthesis: 24, 8
- Purine metabolism: 21, 17
- Glycolysis / Gluconeogenesis: 14, 15
- Transport: 13, 10
- Fatty acid elongation: 12, 2
- Pyrimidine metabolism: 11, 8
- Phenylalanine, tyrosine and tryptophan biosynthesis: 9, 9
- Cysteine and methionine metabolism: 8, 8
- Pentose phosphate pathway: 8, 8
- Valine, leucine and isoleucine degradation: 7, 4
- Glycine, serine and threonine metabolism: 7, 8
- Pantothenate and CoA biosynthesis: 7, 5
- Alanine, aspartate and glutamate metabolism: 6, 9
- Histidine metabolism: 5, 6
- Arginine and proline metabolism: 5, 5
- Citrate cycle (TCA cycle): 5, 2
- Vitamin B6 metabolism: 5, 5
- One carbon pool by folate: 5, 3
- Amino sugar and nucleotide sugar metabolism: 4, 3
- Propanoate metabolism: 4, 2
- Glycerophospholipid metabolism: 4, 2
- Fatty Acid Degradation: 3, 2
- Valine, leucine and isoleucine biosynthesis: 3, 3
- Carotenoid biosynthesis: 3, 1
- Nicotinate and nicotinamide metabolism: 3, 2
- Terpenoid backbone biosynthesis: 3, 4
- Glycerolipid metabolism: 3, 4
- Thiamine metabolism: 2, 2
- D-Alanine metabolism: 2, 3
- Pentose and glucuronate interconversions: 2, 2
- Glyoxylate and dicarboxylate metabolism: 2, 2
- pentose phosphate pathway (oxidative branch) I: 1, 1
- beta-Alanine metabolism: 1, 1
- Phenylalanine metabolism: 1, 2
- Peptidoglycan biosynthesis: 1, 2
- Lysine biosynthesis: 1, 1
- Glutathione metabolism: 1, 3
- Carbon fixation in photosynthetic organisms: 1, 1
- ATP biosynthesis: 1, 4
- aerobic respiration I (cytochrome c): 1, 1
- Ubiquinone and other terpenoid-quinone biosynthesis: 1, 1
- Folate biosynthesis: 1, 1
- Benzoate degradation: 1, 1
- enterobacterial common antigen biosynthesis: 1, 1
- Porphyrin and chlorophyll metabolism: 1, 1
- rubber biosynthesis: 1, 2
- Fructose and mannose metabolism: 1, 1